Glyoxylate Metabolism in Mycobacterium tuberculosis H37Rv
Subsystem of iNJ661_biomass9_plus_vitamins_0.052 (SBRG/MetPath), a genome-scale metabolic model of Mycobacterium tuberculosis H37Rv. It holds 9 reactions and 6 genes.

reaction | equation | compartment | EC | gene rule | PMID
Isocitrate lyase | Isocitrate -> Glyoxylate + Succinate | cytosol | 4.1.3.1 | (aceAa [Rv1915] and aceAb [Rv1916]) or icl1 [Rv0467] | -
glyoxylate oxidase | Glyoxylate + H2O + Nicotinamide adenine dinucleotide -> 2 H + Nicotinamide adenine dinucleotide reduced + Oxalate | cytosol | 1.2.3.5 | - | -
oxalate coa ligase | ATP + Coenzyme A + Oxalate <-> AMP + Oxalyl CoA + Diphosphate | cytosol | 6.2.1.8 | - | -
Oxalyl CoA decarboxylase | H + Oxalyl CoA -> CO2 + Formyl CoA | cytosol | 4.1.1.8 | oxcA [Rv0118c] | -
Phosphoglycolate phosphatase | 2 Phosphoglycolate + H2O -> Glycolate + Phosphate | cytosol | 3.1.3.18 | Rv2233 | -
Glycolate oxidase | Glycolate + O2 -> Glyoxylate + Hydrogen peroxide | cytosol | 1.1.3.15 | Rv1257c | -
Glycolate oxidase | Glycolate + Ubiquinone 8 -> Glyoxylate + Ubiquinol 8 | cytosol | - | Rv1257c | -
Glycolate oxidase | Glycolate + Menaquinone 8 -> Glyoxylate + Menaquinol 8 | cytosol | - | Rv1257c | -
Glycolate oxidase | 2 Demethylmenaquinone 8 + Glycolate -> 2 Demethylmenaquinol 8 + Glyoxylate | cytosol | - | Rv1257c | -

Genes: Rv1257c, aceAa, aceAb, icl1, oxcA, Rv2233